Metabolic pathways - Bacillus spizizenii T30 (part 3 of 8)
KEGG pathway bit01100
Organism: Bacillus spizizenii T30 (Prokaryotes > Bacteria > Bacilli > Bacillus)
Derived from the reference map by orthology, which does not show that the pathway is active here.

Bacilysin biosynthesis, prephenate => bacilysin (module M00787, complete in this genome):
6) L-Dihydroanticapsin <=> L-Anticapsin. L-Dihydroanticapsin + NAD+ <=> L-Anticapsin + NADH + H+ (R10917, EC 1.1.1.385). Catalysed by dihydroanticapsin dehydrogenase: BIS30_08575.
7) L-Anticapsin <=> Bacilysin. L-Anticapsin + L-Alanine + ATP <=> Bacilysin + Orthophosphate + ADP (R11064, EC 6.3.2.49). Catalysed by L-alanine-L-anticapsin ligase: BIS30_08570.

Pyrimidine deoxyribonucleotide biosynthesis, UDP => dTTP (module M00938, complete in this genome):
1) UDP <=> dUDP. Reaction R02018 (BIS30_19570, BIS30_19575), as in step 7 of module M00053.
2) dUDP <=> dUTP. Reaction R02331 (BIS30_01015), as in step 8 of module M00053.
3) dUTP <=> dUMP. dUTP + H2O <=> dUMP + Diphosphate (R02100, EC 3.6.1.23). Catalysed by dUTP diphosphatase: BIS30_19685.
4) dUMP <=> dTMP. dUMP + 5,10-Methylenetetrahydrofolate <=> Dihydrofolate + dTMP (R02101, EC 2.1.1.45). Catalysed by thymidylate synthase: BIS30_00540, BIS30_19695.
5) dTMP <=> dTDP. ATP + dTMP <=> ADP + dTDP (R02094, EC 2.7.4.9). Catalysed by dTMP kinase: BIS30_10550.
6) dTDP <=> dTTP. ATP + dTDP <=> ADP + dTTP (R02093, EC 2.7.4.6). Catalysed by nucleoside-diphosphate kinase: BIS30_01015.

Adenine ribonucleotide degradation, AMP => Urate (module M00958, complete in this genome):
1) AMP <=> IMP. Reaction R00181. No gene is listed for this step.
2) IMP <=> Inosine. IMP + H2O <=> Inosine + Orthophosphate (R01126, EC 3.1.3.5). Catalysed by 5'-nucleotidase: BIS30_05745; 2',3'-cyclic-nucleotide 2'-phosphodiesterase / 3'-nucleotidase / 5'-nucleotidase: cpdB (BIS30_14515).
3) From the substrate of step 1: AMP <=> Adenosine. AMP + H2O <=> Adenosine + Orthophosphate (R00183, EC 3.1.3.5). Catalysed by 5'-nucleotidase: BIS30_05745; 2',3'-cyclic-nucleotide 2'-phosphodiesterase / 3'-nucleotidase / 5'-nucleotidase: cpdB.
4) Adenosine <=> Inosine. Adenosine + H2O <=> Inosine + Ammonia (R01560, EC 3.5.4.4). Catalysed by purine-nucleoside/S-methyl-5'-thioadenosine phosphorylase / adenosine deaminase: BIS30_18525.
5) Inosine <=> Hypoxanthine. Inosine + Orthophosphate <=> Hypoxanthine + alpha-D-Ribose 1-phosphate (R01863, EC 2.4.2.1). Catalysed by purine-nucleoside phosphorylase: BIS30_01400; purine-nucleoside phosphorylase: BIS30_00345; purine-nucleoside/S-methyl-5'-thioadenosine phosphorylase / adenosine deaminase: BIS30_18525.
6) Hypoxanthine <=> Xanthine. Hypoxanthine + NAD+ + H2O <=> Xanthine + NADH + H+ (R01768, EC 1.17.1.4). Catalysed by xanthine dehydrogenase molybdenum-binding subunit: BIS30_05810; xanthine dehydrogenase FAD-binding subunit: BIS30_05815; xanthine dehydrogenase iron-sulfur-binding subunit: BIS30_05805.
7) Xanthine <=> Urate. Xanthine + NAD+ + H2O <=> Urate + NADH + H+ (R02103, EC 1.17.1.4). Catalysed by xanthine dehydrogenase molybdenum-binding subunit: BIS30_05810; xanthine dehydrogenase FAD-binding subunit: BIS30_05815; xanthine dehydrogenase iron-sulfur-binding subunit: BIS30_05805.

Pyrimidine ribonucleotide biosynthesis, UMP => UDP/UTP,CDP/CTP (module M00052, complete in this genome):
1) UMP <=> UDP. ATP + UMP <=> ADP + UDP (R00158, EC 2.7.4.22). Catalysed by uridylate kinase: pyrH (BIS30_19115).
2) UDP <=> UTP. ATP + UDP <=> ADP + UTP (R00156, EC 2.7.4.6). Catalysed by nucleoside-diphosphate kinase: BIS30_01015.
3) UTP <=> CTP. ATP + UTP + Ammonia <=> ADP + Orthophosphate + CTP (R00571, EC 6.3.4.2). Catalysed by CTP synthase: BIS30_08300. Alternatively: ATP + UTP + L-Glutamine + H2O <=> ADP + Orthophosphate + CTP + L-Glutamate (R00573, EC 6.3.4.2). Catalysed by CTP synthase: BIS30_08300.
4) CTP <=> CDP. ATP + CDP <=> ADP + CTP (R00570, EC 2.7.4.6). Catalysed by nucleoside-diphosphate kinase: BIS30_01015.

Pantothenate biosynthesis, valine/L-aspartate => pantothenate (module M00119, complete in this genome):
1) L-Valine <=> 3-Methyl-2-oxobutanoic acid. Reaction R01214 (BIS30_09055, BIS30_11730), as in step 5 of module M00019.
2) 3-Methyl-2-oxobutanoic acid <=> 2-Dehydropantoate. 5,10-Methylenetetrahydrofolate + 3-Methyl-2-oxobutanoic acid + H2O <=> Tetrahydrofolate + 2-Dehydropantoate (R01226, EC 2.1.2.11). Catalysed by 3-methyl-2-oxobutanoate hydroxymethyltransferase: BIS30_00860.
3) 2-Dehydropantoate <=> (R)-Pantoate. (R)-Pantoate + NADP+ <=> 2-Dehydropantoate + NADPH + H+ (R02472, EC 1.1.1.169). Catalysed by 2-dehydropantoate 2-reductase: BIS30_18030, BIS30_18380.
4) New starting compound: L-Aspartate <=> beta-Alanine. L-Aspartate <=> beta-Alanine + CO2 (R00489, EC 4.1.1.11). Catalysed by aspartate 1-decarboxylase: BIS30_00850.
5) (R)-Pantoate + beta-Alanine <=> Pantothenate. ATP + (R)-Pantoate + beta-Alanine <=> AMP + Diphosphate + Pantothenate (R02473, EC 6.3.2.1). Catalysed by pantoate--beta-alanine ligase: BIS30_00855.

Coenzyme A biosynthesis, pantothenate => CoA (module M00120, complete in this genome):
1) Pantothenate <=> D-4'-Phosphopantothenate. ATP + Pantothenate <=> ADP + D-4'-Phosphopantothenate (R03018, EC 2.7.1.33). Catalysed by type I pantothenate kinase: BIS30_01575; type III pantothenate kinase: BIS30_10775.
2) D-4'-Phosphopantothenate <=> (R)-4'-Phosphopantothenoyl-L-cysteine. CTP + D-4'-Phosphopantothenate + L-Cysteine <=> CMP + Diphosphate + (R)-4'-Phosphopantothenoyl-L-cysteine (R04231, EC 6.3.2.5). Catalysed by phosphopantothenoylcysteine decarboxylase / phosphopantothenate---cysteine ligase: BIS30_18695.
3) (R)-4'-Phosphopantothenoyl-L-cysteine <=> Pantetheine 4'-phosphate. (R)-4'-Phosphopantothenoyl-L-cysteine <=> Pantetheine 4'-phosphate + CO2 (R03269, EC 4.1.1.36). Catalysed by phosphopantothenoylcysteine decarboxylase / phosphopantothenate---cysteine ligase: BIS30_18695.
4) Pantetheine 4'-phosphate <=> Dephospho-CoA. ATP + Pantetheine 4'-phosphate <=> Diphosphate + Dephospho-CoA (R03035, EC 2.7.7.3). Catalysed by pantetheine-phosphate adenylyltransferase: BIS30_18335.
5) Dephospho-CoA <=> CoA. ATP + Dephospho-CoA <=> ADP + CoA (R00130, EC 2.7.1.24). Catalysed by dephospho-CoA kinase: BIS30_03960.

Biotin biosynthesis, pimeloyl-ACP/CoA => biotin (module M00123, complete in this genome):
1) Pimeloyl-[acyl-carrier protein] <=> 8-Amino-7-oxononanoate. Pimeloyl-[acyl-carrier protein] + L-Alanine <=> 8-Amino-7-oxononanoate + Acyl-carrier protein + CO2 (R10124, EC 2.3.1.47). Catalysed by 8-amino-7-oxononanoate synthase: BIS30_04480.
2) New starting compound: Pimeloyl-CoA <=> 8-Amino-7-oxononanoate. Pimeloyl-CoA + L-Alanine <=> 8-Amino-7-oxononanoate + CoA + CO2 (R03210, EC 2.3.1.47). Catalysed by 8-amino-7-oxononanoate synthase: BIS30_04480.
3) 8-Amino-7-oxononanoate <=> 7,8-Diaminononanoate. Reaction R03231. No gene is listed for this step.
Alternative to step 3: 8-Amino-7-oxononanoate <=> 7,8-Diaminononanoate. L-Lysine + 8-Amino-7-oxononanoate <=> L-2-Aminoadipate 6-semialdehyde + 7,8-Diaminononanoate (R10699, EC 2.6.1.105). Catalysed by lysine---8-amino-7-oxononanoate aminotransferase: BIS30_04485.
4) 7,8-Diaminononanoate <=> Dethiobiotin. ATP + 7,8-Diaminononanoate + CO2 <=> ADP + Orthophosphate + Dethiobiotin (R03182, EC 6.3.3.3). Catalysed by dethiobiotin synthetase: BIS30_04475.
5) Dethiobiotin <=> Biotin. Dethiobiotin + Sulfur donor + 2 S-Adenosyl-L-methionine + 2 e- + 2 H+ <=> Biotin + 2 L-Methionine + 2 5'-Deoxyadenosine (R01078, EC 2.8.1.6). Catalysed by biotin synthase: BIS30_04470.

Glycogen biosynthesis, glucose-1P => glycogen/starch (module M00854, complete in this genome):
1) D-Glucose 1-phosphate <=> UDP-glucose. UTP + D-Glucose 1-phosphate <=> Diphosphate + UDP-glucose (R00289, EC 2.7.7.9). Catalysed by UTP--glucose-1-phosphate uridylyltransferase: BIS30_04815, BIS30_07480, BIS30_19950.
2) UDP-glucose <=> Amylose. UDP-glucose + Amylose <=> UDP + Amylose (R00292, EC 2.4.1.11). Catalysed by glycogen synthase: BIS30_02195.
3) From the substrate of step 1: D-Glucose 1-phosphate <=> ADP-glucose. ATP + D-Glucose 1-phosphate <=> Diphosphate + ADP-glucose (R00948, EC 2.7.7.27). Catalysed by glucose-1-phosphate adenylyltransferase: BIS30_04870, glgC (BIS30_04875).
4) ADP-glucose <=> Amylose. ADP-glucose + Amylose <=> ADP + Amylose (R02421, EC 2.4.1.21). Catalysed by starch synthase: BIS30_04865.
5) Amylose <=> Starch (R02110, EC 2.4.1.18). Catalysed by 1,4-alpha-glucan branching enzyme: BIS30_04880.

Molybdenum cofactor biosynthesis, GTP => molybdenum cofactor (module M00880, complete in this genome):
1) GTP <=> (8S)-3',8-Cyclo-7,8-dihydroguanosine 5'-triphosphate. GTP + S-Adenosyl-L-methionine + Reduced acceptor <=> (8S)-3',8-Cyclo-7,8-dihydroguanosine 5'-triphosphate + 5'-Deoxyadenosine + L-Methionine + Acceptor (R09394, EC 4.1.99.22). Catalysed by GTP 3',8-cyclase: BIS30_08065.
2) (8S)-3',8-Cyclo-7,8-dihydroguanosine 5'-triphosphate <=> Precursor Z. (8S)-3',8-Cyclo-7,8-dihydroguanosine 5'-triphosphate + H2O <=> Precursor Z + Diphosphate (R11372, EC 4.6.1.17). Catalysed by cyclic pyranopterin monophosphate synthase: BIS30_13610.
3) Precursor Z <=> Molybdopterin. Precursor Z + 2 Thiocarboxy-[sulfur-carrier protein] <=> Molybdopterin + 2 Sulfur-carrier protein (R09395, EC 2.8.1.12). Catalysed by molybdopterin synthase catalytic subunit: BIS30_17950.
4) Molybdopterin <=> Adenylated molybdopterin. ATP + Molybdopterin <=> Diphosphate + Adenylated molybdopterin (R09726, EC 2.7.7.75). Catalysed by molybdopterin adenylyltransferase: BIS30_04110.
5) Adenylated molybdopterin <=> Molybdoenzyme molybdenum cofactor. Adenylated molybdopterin + Molybdate <=> Molybdoenzyme molybdenum cofactor + AMP + H2O (R09735, EC 2.10.1.1). Catalysed by molybdopterin molybdotransferase: BIS30_17940.

Adenine ribonucleotide biosynthesis, IMP => ADP,ATP (module M00049, complete in this genome):
1) IMP <=> N6-(1,2-Dicarboxyethyl)-AMP. GTP + IMP + L-Aspartate <=> GDP + Orthophosphate + N6-(1,2-Dicarboxyethyl)-AMP (R01135, EC 6.3.4.4). Catalysed by adenylosuccinate synthase: BIS30_10075.
2) N6-(1,2-Dicarboxyethyl)-AMP <=> AMP. N6-(1,2-Dicarboxyethyl)-AMP <=> Fumarate + AMP (R01083, EC 4.3.2.2). Catalysed by adenylosuccinate lyase: BIS30_13825.
3) AMP <=> ADP. ATP + AMP <=> 2 ADP (R00127, EC 2.7.4.3). Catalysed by adenylate kinase: BIS30_11135.
4) ADP <=> ATP. ATP + NDP <=> ADP + Nucleoside triphosphate (R00331, EC 2.7.4.6). Catalysed by nucleoside-diphosphate kinase: BIS30_01015.

Polyamine biosynthesis, arginine => agmatine => putrescine => spermidine (module M00133, complete in this genome):
1) L-Arginine <=> Agmatine. L-Arginine <=> Agmatine + CO2 (R00566, EC 4.1.1.19). Catalysed by arginine decarboxylase: BIS30_18140.
2) Agmatine <=> Putrescine. Agmatine + H2O <=> Putrescine + Urea (R01157, EC 3.5.3.11). Catalysed by agmatinase: BIS30_08465.
3) New starting compound: S-Adenosyl-L-methionine <=> S-Adenosylmethioninamine. Reaction R00178 (BIS30_03935), as in step 2 of module M00034.
4) S-Adenosylmethioninamine + Putrescine <=> Spermidine. Reaction R01920 (BIS30_08470), as in step 3 of module M00034.

Formaldehyde assimilation, ribulose monophosphate pathway (module M00345, complete in this genome):
1) D-Ribulose 5-phosphate + Formaldehyde <=> D-arabino-Hex-3-ulose 6-phosphate (R05338, EC 4.1.2.43). Catalysed by 3-hexulose-6-phosphate synthase: BIS30_12300.
2) D-arabino-Hex-3-ulose 6-phosphate <=> D-Fructose 6-phosphate (R05339, EC 5.3.1.27). Catalysed by 6-phospho-3-hexuloisomerase: BIS30_12295.
3) D-Fructose 6-phosphate <=> D-Fructose 1,6-bisphosphate. Reaction R00756 (BIS30_04030), as in step 3 of module M00001.
4) D-Fructose 1,6-bisphosphate <=> D-Glyceraldehyde 3-phosphate. Reaction R01068 (BIS30_08285), as in step 4 of module M00001.

Histidine degradation, histidine => N-formiminoglutamate => glutamate (module M00045, complete in this genome):
1) L-Histidine <=> Urocanate. L-Histidine <=> Urocanate + Ammonia (R01168, EC 4.3.1.3). Catalysed by histidine ammonia-lyase: BIS30_09550.
2) Urocanate <=> 4-Imidazolone-5-propanoate. 4-Imidazolone-5-propanoate <=> Urocanate + H2O (R02914, EC 4.2.1.49). Catalysed by urocanate hydratase: BIS30_09555.
3) 4-Imidazolone-5-propanoate <=> N-Formimino-L-glutamate. 4-Imidazolone-5-propanoate + H2O <=> N-Formimino-L-glutamate (R02288, EC 3.5.2.7). Catalysed by imidazolonepropionase: BIS30_09560.
4) N-Formimino-L-glutamate <=> N-Formyl-L-glutamate. Reaction R02286. No gene is listed for this step.
5) N-Formyl-L-glutamate <=> L-Glutamate. Reaction R00525. No gene is listed for this step.
Alternative to steps 4-5: N-Formimino-L-glutamate <=> L-Glutamate. N-Formimino-L-glutamate + H2O <=> L-Glutamate + Formamide (R02285, EC 3.5.3.8). Catalysed by formiminoglutamase: BIS30_09565.

Assimilatory sulfate reduction, sulfate => H2S (module M00176, complete in this genome):
1) Sulfate <=> Adenylyl sulfate. ATP + Sulfate <=> Diphosphate + Adenylyl sulfate (R00529, EC 2.7.7.4). Catalysed by sulfate adenylyltransferase: sat (BIS30_16170), sat (BIS30_18640).
2) Adenylyl sulfate <=> 3'-Phosphoadenylyl sulfate. ATP + Adenylyl sulfate <=> ADP + 3'-Phosphoadenylyl sulfate (R00509, EC 2.7.1.25). Catalysed by adenylylsulfate kinase: BIS30_16165, BIS30_18645.
3) 3'-Phosphoadenylyl sulfate <=> Sulfite. Thioredoxin + 3'-Phosphoadenylyl sulfate <=> Thioredoxin disulfide + Sulfite + Adenosine 3',5'-bisphosphate (R02021, EC 1.8.4.8). Catalysed by phosphoadenosine phosphosulfate reductase: BIS30_16175, BIS30_18630.
4) Sulfite <=> Hydrogen sulfide. Hydrogen sulfide + 3 NADP+ + 3 H2O <=> Sulfite + 3 NADPH + 3 H+ (R00858, EC 1.8.1.2). Catalysed by sulfite reductase (NADPH) flavoprotein alpha-component: BIS30_06345; sulfite reductase (NADPH) hemoprotein beta-component: BIS30_06340.

Betaine biosynthesis, choline => betaine (module M00555, complete in this genome):
1) Choline <=> Betaine aldehyde. Choline + NAD+ <=> Betaine aldehyde + NADH + H+ (R08557, EC 1.1.1.1). Catalysed by choline dehydrogenase: BIS30_05040. Alternatively: Choline + NADP+ <=> Betaine aldehyde + NADPH + H+ (R08558, EC 1.1.1.1). Catalysed by choline dehydrogenase: BIS30_05040.
2) Betaine aldehyde <=> Betaine. Betaine aldehyde + NAD+ + H2O <=> Betaine + NADH + 2 H+ (R02565, EC 1.2.1.8). Catalysed by betaine-aldehyde dehydrogenase: BIS30_05045. Alternatively: Betaine aldehyde + NADP+ + H2O <=> Betaine + NADPH + 2 H+ (R02566, EC 1.2.1.8). Catalysed by betaine-aldehyde dehydrogenase: BIS30_05045.

Glycine cleavage system (module M00621, complete in this genome):
1) Glycine + Lipoylprotein <=> [Protein]-S8-aminomethyldihydrolipoyllysine + CO2 (R03425, EC 1.4.4.2). Catalysed by glycine cleavage system P protein (glycine dehydrogenase) subunit 1: BIS30_02010; glycine cleavage system P protein (glycine dehydrogenase) subunit 2: BIS30_02005.
2) [Protein]-S8-aminomethyldihydrolipoyllysine + Tetrahydrofolate <=> Dihydrolipoylprotein + 5,10-Methylenetetrahydrofolate + Ammonia (R04125, EC 2.1.2.10). Catalysed by glycine cleavage system T protein (aminomethyltransferase): BIS30_02015.
3) Dihydrolipoylprotein <=> Lipoylprotein. Dihydrolipoylprotein + NAD+ <=> Lipoylprotein + NADH + H+ (R03815, EC 1.8.1.4). Catalysed by dihydrolipoyl dehydrogenase: BIS30_01745, acoL, BIS30_18120.
4) From the substrate of step 2: Glycine + Tetrahydrofolate <=> Ammonia + 5,10-Methylenetetrahydrofolate. Glycine + Tetrahydrofolate + NAD+ <=> 5,10-Methylenetetrahydrofolate + Ammonia + CO2 + NADH + H+ (R01221, EC 1.4.1.27). Catalysed by glycine cleavage system P protein (glycine dehydrogenase) subunit 1: BIS30_02010; glycine cleavage system P protein (glycine dehydrogenase) subunit 2: BIS30_02005; dihydrolipoyl dehydrogenase: BIS30_01745, acoL, BIS30_18120; glycine cleavage system T protein (aminomethyltransferase): BIS30_02015; glycine cleavage system H protein: BIS30_05995.

Galactose degradation, Leloir pathway, galactose => alpha-D-glucose-1P (module M00632, complete in this genome):
1) D-Galactose <=> alpha-D-Galactose (R10619, EC 5.1.3.3). Catalysed by aldose 1-epimerase: BIS30_20065.
2) alpha-D-Galactose <=> alpha-D-Galactose 1-phosphate. ATP + alpha-D-Galactose <=> ADP + alpha-D-Galactose 1-phosphate (R01092, EC 2.7.1.6). Catalysed by galactokinase: BIS30_08835.
3) alpha-D-Galactose 1-phosphate + UDP-glucose <=> UDP-alpha-D-galactose + D-Glucose 1-phosphate. UDP-glucose + alpha-D-Galactose 1-phosphate <=> D-Glucose 1-phosphate + UDP-alpha-D-galactose (R00955, EC 2.7.7.12). Catalysed by UDPglucose--hexose-1-phosphate uridylyltransferase: BIS30_08830.
4) UDP-alpha-D-galactose <=> UDP-glucose. UDP-glucose <=> UDP-alpha-D-galactose (R00291, EC 5.1.3.2). Catalysed by UDP-glucose 4-epimerase: BIS30_09215.

Fatty acid biosynthesis, initiation (module M00082, complete in this genome):
1) Acetyl-CoA <=> Malonyl-CoA. ATP + Acetyl-CoA + HCO3- <=> ADP + Orthophosphate + Malonyl-CoA (R00742, EC 6.4.1.2). Catalysed by acetyl-CoA carboxylase, biotin carboxylase subunit: BIS30_20005; acetyl-CoA carboxylase carboxyl transferase subunit alpha: BIS30_04035; acetyl-CoA carboxylase carboxyl transferase subunit beta: BIS30_04040; acetyl-CoA carboxylase biotin carboxyl carrier protein: BIS30_01905, BIS30_20000.
2) Malonyl-CoA <=> Malonyl-[acyl-carrier protein]. Malonyl-CoA + Acyl-carrier protein <=> CoA + Malonyl-[acyl-carrier protein] (R01626, EC 2.3.1.39). Catalysed by [acyl-carrier-protein] S-malonyltransferase: BIS30_18795, BIS30_20055.
3) From the substrate of step 1: Acetyl-CoA <=> Acetyl-[acyl-carrier protein]. Reaction R01624. No gene is listed for this step.
4) Acetyl-[acyl-carrier protein] + Malonyl-[acyl-carrier protein] <=> Acetoacetyl-[acp]. Reaction R04355 (BIS30_16365), as in step 1 of module M00083.
Alternative to steps 3-4: Acetyl-CoA + Malonyl-[acyl-carrier protein] <=> Acetoacetyl-[acp]. Acetyl-CoA + Malonyl-[acyl-carrier protein] <=> Acetoacetyl-[acp] + CoA + CO2 (R10707, EC 2.3.1.180). Catalysed by 3-oxoacyl-[acyl-carrier-protein] synthase III: BIS30_15790.

dTDP-L-Rha biosynthesis, Glc-1P => dTDP-L-Rha (module M00793, complete in this genome):
1) D-Glucose 1-phosphate <=> dTDP-glucose. dTTP + D-Glucose 1-phosphate <=> Diphosphate + dTDP-glucose (R02328, EC 2.7.7.24). Catalysed by glucose-1-phosphate thymidylyltransferase: BIS30_08635.
2) dTDP-glucose <=> dTDP-4-oxo-6-deoxy-D-glucose. dTDP-glucose <=> dTDP-4-oxo-6-deoxy-D-glucose + H2O (R06513, EC 4.2.1.46). Catalysed by dTDP-glucose 4,6-dehydratase: BIS30_08630.
3) dTDP-4-oxo-6-deoxy-D-glucose <=> dTDP-4-dehydro-beta-L-rhamnose (R06514, EC 5.1.3.13). Catalysed by dTDP-4-dehydrorhamnose 3,5-epimerase: BIS30_08620.
4) dTDP-4-dehydro-beta-L-rhamnose <=> dTDP-L-rhamnose. dTDP-L-rhamnose + NADP+ <=> dTDP-4-dehydro-beta-L-rhamnose + NADPH + H+ (R02777, EC 1.1.1.133). Catalysed by dTDP-4-dehydrorhamnose reductase: BIS30_08625.

Proline metabolism (module M00972, complete in this genome):
1) L-Ornithine <=> L-Glutamate 5-semialdehyde. L-Ornithine + 2-Oxoglutarate <=> L-Glutamate 5-semialdehyde + L-Glutamate (R00667, EC 2.6.1.13). Catalysed by ornithine--oxo-acid transaminase: rocD (BIS30_10010).
2) L-Glutamate 5-semialdehyde <=> (S)-1-Pyrroline-5-carboxylate. L-Glutamate 5-semialdehyde <=> (S)-1-Pyrroline-5-carboxylate + H2O (R03314). Non-enzymatic.
3) (S)-1-Pyrroline-5-carboxylate <=> L-Proline. L-Proline + NAD+ <=> (S)-1-Pyrroline-5-carboxylate + NADH + H+ (R01248, EC 1.5.1.2). Catalysed by pyrroline-5-carboxylate reductase: BIS30_01595, BIS30_17230, BIS30_20390. Alternatively: L-Proline + NADP+ <=> (S)-1-Pyrroline-5-carboxylate + NADPH + H+ (R01251, EC 1.5.1.2). Catalysed by pyrroline-5-carboxylate reductase: BIS30_01595, BIS30_17230, BIS30_20390.
4) L-Proline <=> (S)-1-Pyrroline-5-carboxylate. L-Proline + Quinone <=> (S)-1-Pyrroline-5-carboxylate + Hydroquinone (R01253, EC 1.5.5.2). Catalysed by proline dehydrogenase: BIS30_06025, BIS30_12145.

Guanine ribonucleotide degradation, GMP => Urate (module M00959, complete in this genome):
1) GMP <=> Guanosine. GMP + H2O <=> Guanosine + Orthophosphate (R01227, EC 3.1.3.5). Catalysed by 5'-nucleotidase: BIS30_05745; 2',3'-cyclic-nucleotide 2'-phosphodiesterase / 3'-nucleotidase / 5'-nucleotidase: cpdB.
2) Guanosine <=> Guanine. Guanosine + Orthophosphate <=> Guanine + alpha-D-Ribose 1-phosphate (R02147, EC 2.4.2.1). Catalysed by purine-nucleoside phosphorylase: BIS30_01400; purine-nucleoside phosphorylase: BIS30_00345; purine-nucleoside/S-methyl-5'-thioadenosine phosphorylase / adenosine deaminase: BIS30_18525.
3) Guanine <=> Xanthine. Guanine + H2O <=> Xanthine + Ammonia (R01676, EC 3.5.4.3). Catalysed by guanine deaminase: BIS30_17365.
4) Xanthine <=> Urate. Reaction R02103 (BIS30_05810, BIS30_05815, BIS30_05805), as in step 7 of module M00958.

Thiamine salvage pathway, HMP/HET => TMP (module M00899, complete in this genome):
1) 5-(2-Hydroxyethyl)-4-methylthiazole <=> 4-Methyl-5-(2-phosphooxyethyl)thiazole. ATP + 5-(2-Hydroxyethyl)-4-methylthiazole <=> ADP + 4-Methyl-5-(2-phosphooxyethyl)thiazole (R04448, EC 2.7.1.50). Catalysed by hydroxyethylthiazole kinase: BIS30_08885.
2) New starting compound: 4-Amino-5-hydroxymethyl-2-methylpyrimidine <=> 4-Amino-2-methyl-5-(phosphooxymethyl)pyrimidine. ATP + 4-Amino-5-hydroxymethyl-2-methylpyrimidine <=> ADP + 4-Amino-2-methyl-5-(phosphooxymethyl)pyrimidine (R03471, EC 2.7.1.49). Catalysed by hydroxymethylpyrimidine/phosphomethylpyrimidine kinase: BIS30_16560.
3) 4-Amino-2-methyl-5-(phosphooxymethyl)pyrimidine <=> 4-Amino-5-hydroxymethyl-2-methylpyrimidine diphosphate. ATP + 4-Amino-2-methyl-5-(phosphooxymethyl)pyrimidine <=> ADP + 4-Amino-5-hydroxymethyl-2-methylpyrimidine diphosphate (R04509, EC 2.7.4.7). Catalysed by hydroxymethylpyrimidine/phosphomethylpyrimidine kinase: BIS30_16560.
4) 4-Amino-5-hydroxymethyl-2-methylpyrimidine diphosphate + 4-Methyl-5-(2-phosphooxyethyl)thiazole <=> Thiamin monophosphate. 4-Amino-5-hydroxymethyl-2-methylpyrimidine diphosphate + 4-Methyl-5-(2-phosphooxyethyl)thiazole <=> Diphosphate + Thiamin monophosphate (R03223, EC 2.5.1.3). Catalysed by thiamine-phosphate pyrophosphorylase: thiE (BIS30_08880).

Serine biosynthesis, glycerate-3P => serine (module M00020, complete in this genome):
1) 3-Phospho-D-glycerate <=> 3-Phosphonooxypyruvate. 3-Phospho-D-glycerate + NAD+ <=> 3-Phosphonooxypyruvate + NADH + H+ (R01513, EC 1.1.1.95). Catalysed by D-3-phosphoglycerate dehydrogenase / 2-oxoglutarate reductase: BIS30_01195.
2) 3-Phosphonooxypyruvate <=> O-Phospho-L-serine. O-Phospho-L-serine + 2-Oxoglutarate <=> 3-Phosphonooxypyruvate + L-Glutamate (R04173, EC 2.6.1.52). Catalysed by phosphoserine aminotransferase: BIS30_15715.
3) O-Phospho-L-serine <=> L-Serine. O-Phospho-L-serine + H2O <=> L-Serine + Orthophosphate (R00582, EC 3.1.3.3). Catalysed by phosphoserine phosphatase: BIS30_03900.

C10-C20 isoprenoid biosynthesis, bacteria (module M00364, complete in this genome):
1) Dimethylallyl diphosphate + Isopentenyl diphosphate <=> Geranyl diphosphate. Dimethylallyl diphosphate + Isopentenyl diphosphate <=> Diphosphate + Geranyl diphosphate (R01658, EC 2.5.1.1). Catalysed by geranylgeranyl diphosphate synthase, type II: BIS30_01870.
2) Geranyl diphosphate + Isopentenyl diphosphate <=> trans,trans-Farnesyl diphosphate. Geranyl diphosphate + Isopentenyl diphosphate <=> Diphosphate + trans,trans-Farnesyl diphosphate (R02003, EC 2.5.1.10). Catalysed by geranylgeranyl diphosphate synthase, type II: BIS30_01870.
3) trans,trans-Farnesyl diphosphate + Isopentenyl diphosphate <=> Geranylgeranyl diphosphate. trans,trans-Farnesyl diphosphate + Isopentenyl diphosphate <=> Diphosphate + Geranylgeranyl diphosphate (R02061, EC 2.5.1.29). Catalysed by geranylgeranyl diphosphate synthase, type II: BIS30_01870.

Proline biosynthesis, glutamate => proline (module M00015, complete in this genome):
1) L-Glutamate <=> L-Glutamyl 5-phosphate. ATP + L-Glutamate <=> ADP + L-Glutamyl 5-phosphate (R00239, EC 2.7.2.11). Catalysed by glutamate 5-kinase: BIS30_17335, BIS30_20385.
2) L-Glutamyl 5-phosphate <=> L-Glutamate 5-semialdehyde. L-Glutamate 5-semialdehyde + Orthophosphate + NADP+ <=> L-Glutamyl 5-phosphate + NADPH + H+ (R03313, EC 1.2.1.41). Catalysed by glutamate-5-semialdehyde dehydrogenase: proA (BIS30_17340).
3) L-Glutamate 5-semialdehyde <=> (S)-1-Pyrroline-5-carboxylate. L-Glutamate 5-semialdehyde <=> (S)-1-Pyrroline-5-carboxylate + H2O (R03314). Non-enzymatic.
4) (S)-1-Pyrroline-5-carboxylate <=> L-Proline. Reaction R01251 (BIS30_01595, BIS30_17230, BIS30_20390), as in step 3 of module M00972.

Assimilatory nitrate reduction, nitrate => ammonia (module M00531, complete in this genome):
1) Nitrate <=> Nitrite. Nitrite + Acceptor + H2O <=> Nitrate + Reduced acceptor (R00798, EC 1.7.99.-). Catalysed by nitrate reductase / nitrite oxidoreductase, alpha subunit: narZ (BIS30_08370); nitrate reductase / nitrite oxidoreductase, beta subunit: narH (BIS30_08365); assimilatory nitrate reductase catalytic subunit: BIS30_12200; nitrate reductase gamma subunit: BIS30_08355.
2) Nitrite <=> Ammonia. Ammonia + 3 NAD+ + 2 H2O <=> Nitrite + 3 NADH + 3 H+ (R00787, EC 1.7.1.4). Catalysed by nitrite reductase [NAD(P)H] small subunit: BIS30_12190; nitrite reductase [NAD(P)H] large subunit: BIS30_12195, BIS30_12205. Alternatively: Ammonia + 3 NADP+ + 2 H2O <=> Nitrite + 3 NADPH + 3 H+ (R00789, EC 1.7.1.4). Catalysed by nitrite reductase [NAD(P)H] small subunit: BIS30_12190; nitrite reductase [NAD(P)H] large subunit: BIS30_12195, BIS30_12205.

Phosphatidylethanolamine (PE) biosynthesis, PA => PS => PE (module M00093, complete in this genome):
1) Phosphatidate <=> CDP-diacylglycerol. CTP + Phosphatidate <=> Diphosphate + CDP-diacylglycerol (R01799, EC 2.7.7.41). Catalysed by phosphatidate cytidylyltransferase: BIS30_19130.
2) CDP-diacylglycerol <=> Phosphatidylserine. CDP-diacylglycerol + L-Serine <=> CMP + Phosphatidylserine (R01800, EC 2.7.8.8). Catalysed by CDP-diacylglycerol---serine O-phosphatidyltransferase: BIS30_02725, BIS30_11675.
3) Phosphatidylserine <=> Phosphatidylethanolamine. Phosphatidylserine <=> Phosphatidylethanolamine + CO2 (R02055, EC 4.1.1.65). Catalysed by phosphatidylserine decarboxylase: BIS30_11685.

Arginine biosynthesis, ornithine => arginine (module M00844, complete in this genome):
1) Carbamoyl phosphate + L-Ornithine <=> L-Citrulline. Carbamoyl phosphate + L-Ornithine <=> Orthophosphate + L-Citrulline (R01398, EC 2.1.3.3). Catalysed by ornithine carbamoyltransferase: BIS30_16320.
2) L-Citrulline + L-Aspartate <=> N-(L-Arginino)succinate. ATP + L-Citrulline + L-Aspartate <=> AMP + Diphosphate + N-(L-Arginino)succinate (R01954, EC 6.3.4.5). Catalysed by argininosuccinate synthase: BIS30_04105.
3) N-(L-Arginino)succinate <=> L-Arginine + Fumarate. N-(L-Arginino)succinate <=> Fumarate + L-Arginine (R01086, EC 4.3.2.1). Catalysed by argininosuccinate lyase: BIS30_04100.

Kanosamine biosynthesis, glucose-6P => kanosamine (module M00877, complete in this genome):
1) D-Glucose 6-phosphate <=> 3-Dehydro-D-glucose 6-phosphate. D-Glucose 6-phosphate + NAD+ <=> 3-Dehydro-D-glucose 6-phosphate + NADH + H+ (R10519, EC 1.1.1.361). Catalysed by glucose-6-phosphate 3-dehydrogenase: BIS30_15975.
2) 3-Dehydro-D-glucose 6-phosphate <=> Kanosamine 6-phosphate. Kanosamine 6-phosphate + 2-Oxoglutarate <=> 3-Dehydro-D-glucose 6-phosphate + L-Glutamate (R10698, EC 2.6.1.104). Catalysed by 3-dehydro-glucose-6-phosphate---glutamate transaminase: BIS30_15985.
3) Kanosamine 6-phosphate <=> Kanosamine. Kanosamine 6-phosphate + H2O <=> Kanosamine + Orthophosphate (R10547, EC 3.1.3.92). Catalysed by kanosamine-6-phosphate phosphatase: BIS30_15980.

Lipoic acid biosynthesis, animals and bacteria, octanoyl-ACP => dihydrolipoyl-H => dihydrolipoyl-E2 (module M00883, complete in this genome):
1) Octanoyl-[acp] <=> [Glycine cleavage system H]-N6-octanoyl-L-lysine. Octanoyl-[acp] + Glycine cleavage system H <=> [Glycine cleavage system H]-N6-octanoyl-L-lysine + Acyl-carrier protein (R12428, EC 2.3.1.181). Catalysed by lipoyl(octanoyl) transferase: BIS30_01995.
2) [Glycine cleavage system H]-N6-octanoyl-L-lysine <=> Dihydrolipoylprotein. [Glycine cleavage system H]-N6-octanoyl-L-lysine + [Fe-S] cluster scaffold protein carrying a [4Fe-4S]2+ cluster + 2 S-Adenosyl-L-methionine + 2 Reduced [2Fe-2S] ferredoxin + 8 H+ <=> Dihydrolipoylprotein + [Fe-S] cluster scaffold protein + 2 Hydrogen sulfide + 4 Fe2+ + 2 L-Methionine + 2 5'-Deoxyadenosine + 2 Oxidized [2Fe-2S] ferredoxin (R12424, EC 2.8.1.8). Catalysed by lipoyl synthase: BIS30_05725.
3) Dihydrolipoylprotein <=> Enzyme N6-(dihydrolipoyl)lysine. Dihydrolipoylprotein + Lipoyl-carrier protein E2 <=> Glycine cleavage system H + Enzyme N6-(dihydrolipoyl)lysine (R12432, EC 2.3.1.204). Catalysed by lipoyl-[GcvH]:protein N-lipoyltransferase: BIS30_08535.

Cysteine biosynthesis, serine => cysteine (module M00021, complete in this genome):
1) L-Serine <=> O-Acetyl-L-serine. L-Serine + Acetyl-CoA <=> O-Acetyl-L-serine + CoA (R00586, EC 2.3.1.30). Catalysed by serine O-acetyltransferase: BIS30_10915.
2) O-Acetyl-L-serine + Hydrogen sulfide <=> L-Cysteine. O-Acetyl-L-serine + Hydrogen sulfide <=> L-Cysteine + Acetate (R00897, EC 2.5.1.47). Catalysed by cysteine synthase: BIS30_04365, BIS30_10790.

GABA biosynthesis, eukaryotes, putrescine => GABA (module M00135, complete in this genome):
1) Putrescine <=> N-Acetylputrescine. Reaction R01156. No gene is listed for this step.
2) N-Acetylputrescine <=> N4-Acetylaminobutanal. N-Acetylputrescine + H2O + Oxygen <=> N4-Acetylaminobutanal + Ammonia + Hydrogen peroxide (R04025, EC 1.4.3.4). Catalysed by monoamine oxidase: BIS30_00055.
3) N4-Acetylaminobutanal <=> 4-Acetamidobutanoate. N4-Acetylaminobutanal + NAD+ + H2O <=> 4-Acetamidobutanoate + NADH + H+ (R05050, EC 1.2.1.3). Catalysed by aldehyde dehydrogenase (NAD+): BIS30_00185, BIS30_08700, BIS30_09200, BIS30_09805.
4) 4-Acetamidobutanoate <=> 4-Aminobutanoate. Reaction R01987. No gene is listed for this step.

Phosphate acetyltransferase-acetate kinase pathway, acetyl-CoA => acetate (module M00579, complete in this genome):
1) Acetyl-CoA <=> Acetyl phosphate. Acetyl-CoA + Orthophosphate <=> CoA + Acetyl phosphate (R00230, EC 2.3.1.8). Catalysed by phosphate acetyltransferase: eutD (BIS30_08545).
2) Acetyl phosphate <=> Acetate. ATP + Acetate <=> ADP + Acetyl phosphate (R00315, EC 2.7.2.1). Catalysed by acetate kinase: BIS30_04115.

Heme biosynthesis, plants and bacteria, glutamate => heme (module M00121, partly present):
1) L-Glutamate <=> L-Glutamyl-tRNA(Glu). tRNA(Glu) + L-Glutamate + ATP <=> L-Glutamyl-tRNA(Glu) + Diphosphate + AMP (R05578, EC 6.1.1.24). Catalysed by nondiscriminating glutamyl-tRNA synthetase: BIS30_10905.
2) L-Glutamyl-tRNA(Glu) <=> (S)-4-Amino-5-oxopentanoate. Reaction R04109 (BIS30_03490), as in step 1 of module M00926.
3) (S)-4-Amino-5-oxopentanoate <=> 5-Aminolevulinate. Reaction R02272 (BIS30_03465, BIS30_14935), as in step 2 of module M00926.
4) 5-Aminolevulinate <=> Porphobilinogen. Reaction R00036 (BIS30_03470), as in step 3 of module M00926.
5) Porphobilinogen <=> Hydroxymethylbilane. Reaction R00084 (BIS30_03480), as in step 4 of module M00926.
6) Hydroxymethylbilane <=> Uroporphyrinogen III. Reaction R03165 (BIS30_03475, BIS30_16850, BIS30_12185), as in step 5 of module M00926.
7) Uroporphyrinogen III <=> Coproporphyrinogen III. Reaction R03197 (BIS30_15765), as in step 6 of module M00926.
